ViNE_precursor (diCenzo-GC/ViNE_Reconstruction): Reactions with no subsystem (part 18 of 50)
Organism: an organism or community that the file does not name
8748 reactions and 7012 genes.

- BacteroidIIp_cpd11479a ⇌ BacteroidIIp_cpd00001 + BacteroidIIp_cpd11473a in the cytosol. (R)-3-hydroxy-hexanoyl-ACP dehydratase VLCFA, encoded by BacteroidIIp_smc04277 or BacteroidIIp_smc02092.
- BacteroidIIp_cpd11483a ⇌ BacteroidIIp_cpd00001 + BacteroidIIp_cpd11471a in the cytosol. (R)-3-hydroxy-octanoyl-ACP dehydratase VLCFA, encoded by BacteroidIIp_smc04277 or BacteroidIIp_smc02092.
- BacteroidIIp_cpd11482a ⇌ BacteroidIIp_cpd00001 + BacteroidIIp_cpd11475a in the cytosol. (R)-3-hydroxy-decanoyl-ACP dehydratase VLCFA, encoded by BacteroidIIp_smc04277 or BacteroidIIp_smc02092.
- BacteroidIIp_cpd11480a ⇌ BacteroidIIp_cpd00001 + BacteroidIIp_cpd11469a in the cytosol. (R)-3-hydroxy-dodecanoyl-ACP dehydratase VLCFA, encoded by BacteroidIIp_smc04277 or BacteroidIIp_smc02092.
- BacteroidIIp_cpd11484a ⇌ BacteroidIIp_cpd00001 + BacteroidIIp_cpd11467a in the cytosol. (R)-3-hydroxy-tetradecanoyl-ACP dehydratase VLCFA, encoded by BacteroidIIp_smc04277 or BacteroidIIp_smc02092.
- BacteroidIIp_cpd11481a ⇌ BacteroidIIp_cpd00001 + BacteroidIIp_cpd11477a in the cytosol. (R)-3-hydroxy-hexadecanoyl-ACP dehydratase VLCFA, encoded by BacteroidIIp_smc04277 or BacteroidIIp_smc02092.
- BacteroidIIp_cpd11571a ⇌ BacteroidIIp_cpd00001 + BacteroidIIp_cpd11572a in the cytosol. (R)-3-hydroxy-octadecanoyl-ACP dehydratase VLCFA, encoded by BacteroidIIp_smc04277 or BacteroidIIp_smc02092.
- BacteroidIIp_cpdVLCFA2 ⇌ BacteroidIIp_cpd00001 + BacteroidIIp_cpdVLCFA3 in the cytosol. (R)-3-hydroxy-C20-ACP dehydratase VLCFA, encoded by BacteroidIIp_smc04277 or BacteroidIIp_smc02092.
- BacteroidIIp_cpdVLCFA6 ⇌ BacteroidIIp_cpd00001 + BacteroidIIp_cpdVLCFA7 in the cytosol. (R)-3-hydroxy-C22-ACP dehydratase VLCFA, encoded by BacteroidIIp_smc04277 or BacteroidIIp_smc02092.
- BacteroidIIp_cpdVLCFA10 ⇌ BacteroidIIp_cpd00001 + BacteroidIIp_cpdVLCFA11 in the cytosol. (R)-3-hydroxy-C24-ACP dehydratase VLCFA, encoded by BacteroidIIp_smc04277 or BacteroidIIp_smc02092.
- BacteroidIIp_cpdVLCFA14 ⇌ BacteroidIIp_cpd00001 + BacteroidIIp_cpdVLCFA15 in the cytosol. (R)-3-hydroxy-C26-ACP dehydratase VLCFA, encoded by BacteroidIIp_smc04277 or BacteroidIIp_smc02092.
- BacteroidIIp_cpd00001 + BacteroidIIp_cpdPG5 → BacteroidIIp_cpd00067 + BacteroidIIp_cpd00009 + BacteroidIIp_cpdPG6 in the cytosol. Phosphatidylglycerol phosphatase (C32:1), encoded by BacteroidIIp_smc04406.
- BacteroidIIp_cpd00067 + BacteroidIIp_cpd00078 + BacteroidIIp_cpd00033 → BacteroidIIp_cpd00011 + BacteroidIIp_cpd00010 + BacteroidIIp_cpd00338 in the cytosol. 5-aminolevulinate synthase, encoded by BacteroidIIp_smc03104.
- 2 BacteroidIIp_cpd00338 → BacteroidIIp_cpd00067 + 2 BacteroidIIp_cpd00001 + BacteroidIIp_cpd00689 in the cytosol. Delta-aminolevulinic acid dehydratase, encoded by BacteroidIIp_smc01766.
- BacteroidIIp_cpd00001 + BacteroidIIp_cpdPG11 → BacteroidIIp_cpd00067 + BacteroidIIp_cpd00009 + BacteroidIIp_cpdPG12 in the cytosol. Phosphatidylglycerol phosphatase (C32:0), encoded by BacteroidIIp_smc04406.
- BacteroidIIp_cpd01476 + BacteroidIIp_cpd10515 ⇌ 2 BacteroidIIp_cpd00067 + BacteroidIIp_cpd00028 in the cytosol. Protoporphyrin ferrochelatase, encoded by BacteroidIIp_smc04019.
- BacteroidIIp_cpd00067 + BacteroidIIp_cpd08928 → BacteroidIIp_cpd00011 + BacteroidIIp_cpd02547 in the cytosol. Threonine-phosphate decarboxylase, encoded by BacteroidIIp_smc04281.
- 2 BacteroidIIp_cpd00067 + BacteroidIIp_cpd03835 ⇌ BacteroidIIp_cpd03832 in the cytosol. Precorrin-8X methylmutase, encoded by BacteroidIIp_smc03192.
- BacteroidIIp_cpd01270 + 2 BacteroidIIp_cpd03914 ⇌ 3 BacteroidIIp_cpd00067 + BacteroidIIp_cpd00050 + 2 BacteroidIIp_cpd03915 in the cytosol. Cob(II)yrinic acid a,c-diamide reductase, encoded by BacteroidIIp_BacteroidIIp_Unknown_15.
- BacteroidIIp_cpd00067 + BacteroidIIp_cpd03443 → BacteroidIIp_cpd00011 + BacteroidIIp_cpd03444 in the cytosol. 3-octaprenyl-4-hydroxybenzoate carboxy-lyase, encoded by BacteroidIIp_smb20135.
- 4 BacteroidIIp_cpd00067 + BacteroidIIp_cpd00007 + 4 BacteroidIIp_cpd00110 → 2 BacteroidIIp_cpd00001 + 4 BacteroidIIp_cpd00109 in the cytosol. Cytochrome C oxidase, encoded by ((BacteroidIIp_smc00009 and BacteroidIIp_smc00010 and BacteroidIIp_smc00013) or (BacteroidIIp_smc01982 and BacteroidIIp_smc01983 and BacteroidIIp_smc01984 and BacteroidIIp_smc01985) or (BacteroidIIp_sma0765 and BacteroidIIp_sma0766 and BacteroidIIp_sma0769 and BacteroidIIp_sma0767) or (BacteroidIIp_sma1220 and BacteroidIIp_sma1216 and BacteroidIIp_sma1213 and BacteroidIIp_sma1214)) and ((BacteroidIIp_smc02361 and BacteroidIIp_smc02362 and BacteroidIIp_smc02363 and BacteroidIIp_smc02364) and (BacteroidIIp_smc03847 and BacteroidIIp_smc03848 and BacteroidIIp_smc03849 and BacteroidIIp_smc03850) and BacteroidIIp_smc00012 and BacteroidIIp_smc03851 and BacteroidIIp_smc00248 and BacteroidIIp_smc00085 and BacteroidIIp_smc01471).
- BacteroidIIp_cpd00001 + BacteroidIIp_cpdPG17 → BacteroidIIp_cpd00067 + BacteroidIIp_cpd00009 + BacteroidIIp_cpdPG18 in the cytosol. Phosphatidylglycerol phosphatase (C34:2), encoded by BacteroidIIp_smc04406.
- BacteroidIIp_cpd00067 + BacteroidIIp_cpd04539 → BacteroidIIp_cpd00011 + BacteroidIIp_cpd08449 in the cytosol. 4-hydroxythreonine-4-phosphate dehydrogenase   spontaneous, encoded by BacteroidIIp_Spontaneous_3.
- BacteroidIIp_cpd00006 + 2 BacteroidIIp_cpd00042 ⇌ BacteroidIIp_cpd00005 + BacteroidIIp_cpd00067 + BacteroidIIp_cpd00111 in the cytosol. Glutathione reductase, encoded by BacteroidIIp_smc00154.
- BacteroidIIp_cpd00005 + BacteroidIIp_cpd00007 + BacteroidIIp_cpd03448 → BacteroidIIp_cpd00006 + BacteroidIIp_cpd00001 + BacteroidIIp_cpd03449 in the cytosol. 2 Octaprenyl 3 methyl 6 methoxy 1 4 benzoquinone NADPH2 oxygen, encoded by BacteroidIIp_smc00316.
- BacteroidIIp_cpd00001 + BacteroidIIp_cpdPG21 → BacteroidIIp_cpd00067 + BacteroidIIp_cpd00009 + BacteroidIIp_cpdPG22 in the cytosol. Phosphatidylglycerol phosphatase (C34:1), encoded by BacteroidIIp_smc04406.
- BacteroidIIp_cpd00067 [cytosol] + BacteroidIIp_cpd00971 [extracellular space] → BacteroidIIp_cpd00067 [compartment p] + BacteroidIIp_cpd00971 [cytosol]. Na (sodium) transport via proton antiport, encoded by BacteroidIIp_smc00051 and BacteroidIIp_smc00052 and BacteroidIIp_smc00053 and BacteroidIIp_smc00054 and BacteroidIIp_smc00055 and BacteroidIIp_smc00056 and BacteroidIIp_smc00057.
- BacteroidIIp_cpd00067 [compartment p] + BacteroidIIp_cpd00009 [extracellular space] + 0.5 BacteroidIIp_cpd00063 [extracellular space] + 0.5 BacteroidIIp_cpd00254 [extracellular space] → BacteroidIIp_cpd00067 [cytosol] + BacteroidIIp_cpd00009 [cytosol] + 0.5 BacteroidIIp_cpd00063 [cytosol] + 0.5 BacteroidIIp_cpd00254 [cytosol]. PO4 (phosphate) transport via proton symport, encoded by BacteroidIIp_smc02861 and BacteroidIIp_smc02862.
- BacteroidIIp_cpd00067 [compartment p] + BacteroidIIp_cpd00063 [cytosol] → BacteroidIIp_cpd00067 [cytosol] + BacteroidIIp_cpd00063 [extracellular space]. Ca2 (calcium) transport via proton antiport, encoded by BacteroidIIp_smc02224.
- 0.25 NoduleIIp_ATP [C] + BacteroidIIp_cpd00063 [extracellular space] → 0.25 NoduleIIp_PROTON [C] + 0.25 NoduleIIp_Pi [C] + 0.25 NoduleIIp_ADP [C] + NoduleIIp_CA+2 [C]. EXCT rev MNXM128, no gene assigned.
- 0.25 NoduleIIp_ATP [C] + NoduleIIp_CA+2 [C] → 0.25 NoduleIIp_PROTON [C] + 0.25 NoduleIIp_Pi [C] + 0.25 NoduleIIp_ADP [C] + BacteroidIIp_cpd00063 [extracellular space]. EXCT for MNXM128, no gene assigned.
- NoduleIIp_PROTON [C] + NoduleIIp_ARG [H] ⇌ NoduleIIp_PROTON [H] + NoduleIIp_ARG [C]. THC ARG, no gene assigned.
- NoduleIIp_PROTON [C] + NoduleIIp_ARG [M] ⇌ NoduleIIp_ARG [C] + NoduleIIp_PROTON [M]. TMC ARG, no gene assigned.
- NoduleIIp_PROTON [C] + NoduleIIp_ARG [M] + NoduleIIp_L-CITRULLINE [C] ⇌ NoduleIIp_ARG [C] + NoduleIIp_PROTON [M] + NoduleIIp_L-CITRULLINE [M]. TMC ARG CITRULLINE, no gene assigned.
- NoduleIIp_PROTON [C] + NoduleIIp_ARG [M] + NoduleIIp_HIS [C] ⇌ NoduleIIp_ARG [C] + NoduleIIp_PROTON [M] + NoduleIIp_HIS [M]. TMC ARG HIS, no gene assigned.
- NoduleIIp_LYS [C] + NoduleIIp_ARG [M] ⇌ NoduleIIp_ARG [C] + NoduleIIp_LYS [M]. TMC ARG LYS, no gene assigned.
- NoduleIIp_ARG [M] + NoduleIIp_L-ORNITHINE [C] ⇌ NoduleIIp_ARG [C] + NoduleIIp_L-ORNITHINE [M]. TMC ARG ORNITHINE, no gene assigned.
- 0.25 NoduleIIp_ATP [C] + NoduleIIp_ARG [C] → 0.25 NoduleIIp_PROTON [C] + 0.25 NoduleIIp_Pi [C] + 0.25 NoduleIIp_ADP [C] + BacteroidIIp_cpd00051 [extracellular space]. EXCT for MNXM70, no gene assigned.
- BacteroidIIp_cpd00064 [cytosol] + BacteroidIIp_cpd00051 [extracellular space] → BacteroidIIp_cpd00051 [cytosol] + BacteroidIIp_cpd00064 [extracellular space]. Arginine-ornithine antiporter, encoded by BacteroidIIp_sma1667 or BacteroidIIp_sma1668.
- BacteroidIIp_cpd00001 + BacteroidIIp_cpd00051 → BacteroidIIp_cpd00274 + BacteroidIIp_cpd00013 in the cytosol. L-arginine iminohydrolase, encoded by BacteroidIIp_sma0693 or BacteroidIIp_sma1670.
- BacteroidIIp_cpd00001 + BacteroidIIp_cpd00051 → BacteroidIIp_cpd00064 + BacteroidIIp_cpd00073 in the cytosol. L-arginine amidinohydrolase, encoded by BacteroidIIp_smc03091 or BacteroidIIp_sma1711.
- BacteroidIIp_cpd00067 + BacteroidIIp_cpd00064 → BacteroidIIp_cpd00011 + BacteroidIIp_cpd00118 in the cytosol. L-ornithine decarboxylase, encoded by BacteroidIIp_sma0680 or BacteroidIIp_smc02983.
- BacteroidIIp_cpd00017 + BacteroidIIp_cpd00118 → BacteroidIIp_cpd00011 + BacteroidIIp_cpd00264 + BacteroidIIp_cpd00147 in the cytosol. Spermidine synthase, encoded by BacteroidIIp_BacteroidIIp_Unknown_34.
- 100 BacteroidIIp_cpd00017 + BacteroidIIp_cpd19004 ⇌ 100 BacteroidIIp_cpd00147 + BacteroidIIp_cpd19438 in the cytosol. S-adenosylmethionine-diacylglycerol 3-amino-3-carboxypropyl transferase, encoded by BacteroidIIp_smc01848.
- 300 BacteroidIIp_cpd00017 + BacteroidIIp_cpd19438 ⇌ 300 BacteroidIIp_cpd00019 + BacteroidIIp_cpd19439 in the cytosol. S-adenosylmethionine-diacylgycerolhomoserine-N-methlytransferase, encoded by BacteroidIIp_smc01847.
- BacteroidIIp_cpd00001 + BacteroidIIp_cpd00019 ⇌ BacteroidIIp_cpd00135 + BacteroidIIp_cpd00182 in the cytosol. S-adenosyl-homocysteine hydrolase, encoded by BacteroidIIp_smc02755.
- BacteroidIIp_cpd00001 + BacteroidIIp_cpd00182 → BacteroidIIp_cpd00105 + BacteroidIIp_cpd00128 in the cytosol. Adenosine ribohydrolase, encoded by BacteroidIIp_smc03175 or BacteroidIIp_smc01105 or BacteroidIIp_smb21277.
- BacteroidIIp_cpd00067 + BacteroidIIp_cpd00001 + BacteroidIIp_cpd00182 → BacteroidIIp_cpd00013 + BacteroidIIp_cpd00246 in the cytosol. Adenosine aminohydrolase, encoded by BacteroidIIp_smc04120.
- BacteroidIIp_cpd00001 + BacteroidIIp_cpd00246 → BacteroidIIp_cpd00105 + BacteroidIIp_cpd00226 in the cytosol. Inosine ribohydrolase, encoded by BacteroidIIp_smc03175 or BacteroidIIp_smc01105 or BacteroidIIp_smb21277.
- BacteroidIIp_cpd00001 + BacteroidIIp_cpd00388 ⇌ BacteroidIIp_cpd00073 + BacteroidIIp_cpd00465 in the cytosol. Allantoate deaminase, encoded by BacteroidIIp_smb21283.
- BacteroidIIp_cpd00465 ⇌ BacteroidIIp_cpd00040 + BacteroidIIp_cpd00073 in the cytosol. (-)-Ureidoglycolate urea-lyase, encoded by BacteroidIIp_smb20873 or BacteroidIIp_smb20677.
- BacteroidIIp_cpd00067 + 2 BacteroidIIp_cpd00040 → BacteroidIIp_cpd00011 + BacteroidIIp_cpd00843 in the cytosol. Glyoxylate carboxy lyase dimerizing, encoded by BacteroidIIp_smb20681.
- BacteroidIIp_cpd00145 ⇌ BacteroidIIp_cpd00843 in the cytosol. Hydroxypyruvate ketol isomerase, encoded by BacteroidIIp_smb20669 or BacteroidIIp_smb20680.
- BacteroidIIp_cpd00003 + BacteroidIIp_cpd00223 ⇌ BacteroidIIp_cpd00067 + BacteroidIIp_cpd00004 + BacteroidIIp_cpd00843 in the cytosol. Glycerate NAD oxidoreductase, encoded by BacteroidIIp_smc00133 or BacteroidIIp_smc00274 or BacteroidIIp_smb20668 or BacteroidIIp_smb20679.
- BacteroidIIp_cpd00003 + BacteroidIIp_cpd03113 ⇌ BacteroidIIp_cpd00067 + BacteroidIIp_cpd00004 + BacteroidIIp_cpd03114 in the cytosol. (S)-3-Hydroxyhexadecanoyl-CoA dehydrogenase, encoded by BacteroidIIp_smc02227.
- BacteroidIIp_cpd00003 + BacteroidIIp_cpd03115 ⇌ BacteroidIIp_cpd00067 + BacteroidIIp_cpd00004 + BacteroidIIp_cpd12689 in the cytosol. (S)-3-Hydroxytetradecanoyl-CoA dehydrogenase, encoded by BacteroidIIp_smc02227.
- BacteroidIIp_cpd00003 + BacteroidIIp_cpd03116 ⇌ BacteroidIIp_cpd00067 + BacteroidIIp_cpd00004 + BacteroidIIp_cpd03117 in the cytosol. (S)-3-Hydroxydodecanoyl-CoA dehydrogenase, encoded by BacteroidIIp_smc02227.
- BacteroidIIp_cpd00003 + BacteroidIIp_cpd03118 ⇌ BacteroidIIp_cpd00067 + BacteroidIIp_cpd00004 + BacteroidIIp_cpd03119 in the cytosol. (S)-3-Hydroxydecanoyl-CoA dehydrogenase, encoded by BacteroidIIp_smc02227.
- BacteroidIIp_cpd00003 + BacteroidIIp_cpd03120 ⇌ BacteroidIIp_cpd00067 + BacteroidIIp_cpd00004 + BacteroidIIp_cpd03121 in the cytosol. (S)-3-Hydroxyoctanoyl-CoA dehydrogenase, encoded by BacteroidIIp_smc02227.
- BacteroidIIp_cpd00003 + BacteroidIIp_cpd03122 ⇌ BacteroidIIp_cpd00067 + BacteroidIIp_cpd00004 + BacteroidIIp_cpd03123 in the cytosol. (S)-3-Hydroxyhexanoyl-CoA dehydrogenase, encoded by BacteroidIIp_smc02227.
- BacteroidIIp_cpd00003 + BacteroidIIp_cpd00842 ⇌ BacteroidIIp_cpd00067 + BacteroidIIp_cpd00004 + BacteroidIIp_cpd00279 in the cytosol. (S)-3-Hydroxybutanoyl-CoA dehydrogenase, encoded by BacteroidIIp_smc02227.
- BacteroidIIp_cpd00003 + BacteroidIIp_cpd00098 ⇌ BacteroidIIp_cpd00067 + BacteroidIIp_cpd00004 + BacteroidIIp_cpd00447 in the cytosol. Choline dehydrogenase, encoded by BacteroidIIp_smc00093.
- BacteroidIIp_cpd00003 + BacteroidIIp_cpd00100 ⇌ BacteroidIIp_cpd00067 + BacteroidIIp_cpd00004 + BacteroidIIp_cpd00157 in the cytosol. Glycerol NAD oxidoreductase, encoded by BacteroidIIp_smc02038.
- BacteroidIIp_cpd00003 + BacteroidIIp_cpd00100 ⇌ BacteroidIIp_cpd00067 + BacteroidIIp_cpd00004 + BacteroidIIp_cpd00448 in the cytosol. Glycerol NAD oxidoreductase, encoded by BacteroidIIp_smc00105 or BacteroidIIp_smc00680 or BacteroidIIp_smc01816 or BacteroidIIp_sma1296 or BacteroidIIp_smc04270 or BacteroidIIp_sma0263 or BacteroidIIp_smc01582.
- BacteroidIIp_cpd00067 + BacteroidIIp_cpd00004 + BacteroidIIp_cpd00650 → BacteroidIIp_cpd00003 + BacteroidIIp_cpd00120 in the cytosol. Butanoyl CoA acceptor 2 3 oxidoreductase, encoded by BacteroidIIp_sma1400 or BacteroidIIp_smc01639 or BacteroidIIp_sma2091.
- BacteroidIIp_cpd00001 + BacteroidIIp_cpd00003 + BacteroidIIp_cpd00309 → BacteroidIIp_cpd00067 + BacteroidIIp_cpd00004 + BacteroidIIp_cpd00300 in the cytosol. Xanthine dehydrogenase, encoded by (BacteroidIIp_smb21286 or BacteroidIIp_smb21011) and (BacteroidIIp_smb21287 or BacteroidIIp_smb20846).
- BacteroidIIp_cpd00003 + BacteroidIIp_cpd00223 ⇌ BacteroidIIp_cpd00067 + BacteroidIIp_cpd00004 + BacteroidIIp_cpd00145 in the cytosol. D-Glycerate:NADP+ 2-oxidoreductase, encoded by BacteroidIIp_smc04389 or BacteroidIIp_smb20678 or BacteroidIIp_sma1406.
- BacteroidIIp_cpd00003 + BacteroidIIp_cpd00465 ⇌ BacteroidIIp_cpd00067 + BacteroidIIp_cpd00004 + BacteroidIIp_cpd00596 in the cytosol. S Ureidoglycolate NAD oxidoreductase, encoded by BacteroidIIp_sma1459.
- BacteroidIIp_cpd00003 + BacteroidIIp_cpd00573 ⇌ BacteroidIIp_cpd00067 + BacteroidIIp_cpd00004 + BacteroidIIp_cpd00781 in the cytosol. L Idonate NAD oxidoreductase, encoded by BacteroidIIp_sma0512 or BacteroidIIp_smb20445.
- BacteroidIIp_cpd00004 + 2 BacteroidIIp_cpd00007 + 2 BacteroidIIp_cpd00418 ⇌ BacteroidIIp_cpd00067 + BacteroidIIp_cpd00003 + 2 BacteroidIIp_cpd00209 in the cytosol. nitric oxide NADPH2 oxygen oxidoreductase, encoded by BacteroidIIp_sma1191.
- BacteroidIIp_cpd00001 + BacteroidIIp_cpd00003 + BacteroidIIp_cpd00447 → 2 BacteroidIIp_cpd00067 + BacteroidIIp_cpd00004 + BacteroidIIp_cpd00540 in the cytosol. Betaine aldehyde dehydrogenase, encoded by BacteroidIIp_smc00094.
- BacteroidIIp_cpd00003 + BacteroidIIp_cpd12225 ⇌ BacteroidIIp_cpd00067 + BacteroidIIp_cpd00004 + BacteroidIIp_cpd12005 in the cytosol. dihydrolipoylprotein NAD oxidoreductase, encoded by BacteroidIIp_smc02048 and BacteroidIIp_smc02049.
- BacteroidIIp_cpd00067 + BacteroidIIp_cpd00004 + BacteroidIIp_cpd15560 → BacteroidIIp_cpd00003 + BacteroidIIp_cpd15561 in the cytosol. NADH dehydrogenase ubiquinone 8, encoded by BacteroidIIp_smc04452 or BacteroidIIp_smb20861.
- BacteroidIIp_cpd00001 + BacteroidIIp_cpd00003 + BacteroidIIp_cpd00071 → 2 BacteroidIIp_cpd00067 + BacteroidIIp_cpd00004 + BacteroidIIp_cpd00029 in the cytosol. Acetaldehyde NAD oxidoreductase, encoded by BacteroidIIp_sma0796 or BacteroidIIp_sma0220.
- BacteroidIIp_cpd00001 + BacteroidIIp_cpd00293 ⇌ BacteroidIIp_cpd00029 + BacteroidIIp_cpd00288 in the cytosol. N-Acetyl-D-glucosamine-6-phosphate amidohydrolase, encoded by BacteroidIIp_smc02878.
- 2 BacteroidIIp_cpdRHBC3 + BacteroidIIp_cpd01107 ⇌ 2 BacteroidIIp_cpd00029 + BacteroidIIp_cpdRHBC4 in the cytosol. Rhizobactin 1021 synthase, encoded by BacteroidIIp_sma2339.
- BacteroidIIp_cpd00001 + BacteroidIIp_cpdNFIM4 ⇌ BacteroidIIp_cpd00067 + BacteroidIIp_cpd00029 + BacteroidIIp_cpdNFIM5 in the cytosol. Nod factor backbone deacetylase, encoded by BacteroidIIp_sma0868.
- BacteroidIIp_cpd00137 ⇌ BacteroidIIp_cpd00032 + BacteroidIIp_cpd00029 in the cytosol. Citrate oxaloacetate lyase pro 3S CH2COO acetate, encoded by BacteroidIIp_smc03793.
- BacteroidIIp_cpd00006 + BacteroidIIp_cpd00108 ⇌ BacteroidIIp_cpd00005 + BacteroidIIp_cpd00067 + BacteroidIIp_cpd02143 in the cytosol. Galactose dehydrogenase, encoded by BacteroidIIp_smc00588 or BacteroidIIp_smc00880.
- BacteroidIIp_cpd00005 + BacteroidIIp_cpd11420 → BacteroidIIp_cpd00006 + BacteroidIIp_cpd11421 in the cytosol. Thioredoxin reductase, encoded by BacteroidIIp_smc01224 and BacteroidIIp_smc02761.
- BacteroidIIp_cpd00006 + BacteroidIIp_cpd00001 + BacteroidIIp_cpd00199 → BacteroidIIp_cpd00005 + 2 BacteroidIIp_cpd00067 + BacteroidIIp_cpd00036 in the cytosol. Succinate semialdehyde dehydrogenase, encoded by BacteroidIIp_sma0260 or BacteroidIIp_smb21185 or BacteroidIIp_sma0805 or BacteroidIIp_smc02780 or BacteroidIIp_smb20424 or BacteroidIIp_sma1848.
- BacteroidIIp_cpd00005 + BacteroidIIp_cpd00007 + BacteroidIIp_cpd00726 ⇌ BacteroidIIp_cpd00006 + BacteroidIIp_cpd00001 + BacteroidIIp_cpdRHBC1 in the cytosol. 1 3-diaminopropane monooxygenase, encoded by BacteroidIIp_sma2408.
- BacteroidIIp_cpd00001 + BacteroidIIp_cpdPG25 → BacteroidIIp_cpd00067 + BacteroidIIp_cpd00009 + BacteroidIIp_cpdPG26 in the cytosol. Phosphatidylglycerol phosphatase (C34:1 2), encoded by BacteroidIIp_smc04406.
- BacteroidIIp_cpd00001 + BacteroidIIp_cpd02143 ⇌ BacteroidIIp_cpd00067 + BacteroidIIp_cpd00653 in the cytosol. D-Galactono-1 4-lactone lactonate, encoded by BacteroidIIp_smc00883.
- BacteroidIIp_cpd00001 + BacteroidIIp_cpd00780 ⇌ BacteroidIIp_cpd00067 + BacteroidIIp_cpd00106 + BacteroidIIp_cpd00142 in the cytosol. Fumarylacetoacetate hydrolase, encoded by BacteroidIIp_smc03207.
- BacteroidIIp_cpd00001 + BacteroidIIp_cpd18011 ⇌ BacteroidIIp_cpd00067 + BacteroidIIp_cpd01185 in the cytosol. L-fuconolactonase, encoded by BacteroidIIp_smb21110.
- BacteroidIIp_cpd00001 + BacteroidIIp_cpd00759 ⇌ BacteroidIIp_cpd00067 + BacteroidIIp_cpd00047 + BacteroidIIp_cpd00042 in the cytosol. S-Formylglutathione hydrolase, encoded by BacteroidIIp_smc20171.
- BacteroidIIp_cpd00042 + BacteroidIIp_cpd00055 ⇌ BacteroidIIp_cpd09879 in the cytosol. S-(hydroxymethyl)glutathione synthase, encoded by BacteroidIIp_smb20186.
- BacteroidIIp_cpd02182 ⇌ BacteroidIIp_cpd00042 + BacteroidIIp_cpd00428 in the cytosol. S Lactoylglutathione methylglyoxal lyase isomerizing, encoded by BacteroidIIp_smc00290.
- 2 BacteroidIIp_cpd00067 [cytosol] + BacteroidIIp_cpd15561 [cytosol] + BacteroidIIp_cpd00209 [extracellular space] → BacteroidIIp_cpd15560 [cytosol] + 2 BacteroidIIp_cpd00067 [compartment p] + BacteroidIIp_cpd00001 [extracellular space] + BacteroidIIp_cpd00075 [extracellular space]. Nitrate reductase periplasm, encoded by BacteroidIIp_sma1236 and BacteroidIIp_sma1233 and BacteroidIIp_sma1232 and BacteroidIIp_sma1239 and BacteroidIIp_sma1241 and BacteroidIIp_sma1240.
- BacteroidIIp_cpd00001 [cytosol] ⇌ BacteroidIIp_cpd00001 [extracellular space]. H2O (water) transport via diffusion, encoded by BacteroidIIp_Spontaneous_4.
- BacteroidIIp_cpd00109 [cytosol] + BacteroidIIp_cpd00001 [extracellular space] + BacteroidIIp_cpd00418 [extracellular space] ⇌ 2 BacteroidIIp_cpd00067 [compartment p] + BacteroidIIp_cpd00110 [cytosol] + BacteroidIIp_cpd00075 [extracellular space]. Nitrite reductase   NO2, encoded by BacteroidIIp_sma1250 and BacteroidIIp_sma1247.
- BacteroidIIp_cpd00067 [compartment p] + BacteroidIIp_cpd00205 [extracellular space] → BacteroidIIp_cpd00067 [cytosol] + BacteroidIIp_cpd00205 [cytosol]. K (potassium) transport via proton symport, encoded by (BacteroidIIp_smc00937 and BacteroidIIp_smc01046) or BacteroidIIp_smc00873.
- 2 BacteroidIIp_cpd00067 [cytosol] + 2 BacteroidIIp_cpd00110 [cytosol] + BacteroidIIp_cpd00659 [extracellular space] → 2 BacteroidIIp_cpd00109 [cytosol] + BacteroidIIp_cpd00001 [extracellular space] + BacteroidIIp_cpd00528 [extracellular space]. Nitrogen oxidoreductase N2O forming, encoded by BacteroidIIp_sma1182 and BacteroidIIp_sma1183 and BacteroidIIp_sma1184 and BacteroidIIp_sma1185 and BacteroidIIp_sma1186 and BacteroidIIp_sma1188.
- 2 BacteroidIIp_cpd00067 [compartment p] + 2 BacteroidIIp_cpd00110 [cytosol] + 2 BacteroidIIp_cpd00418 [extracellular space] ⇌ 2 BacteroidIIp_cpd00109 [cytosol] + BacteroidIIp_cpd00001 [extracellular space] + BacteroidIIp_cpd00659 [extracellular space]. Nitrous oxide reductase, encoded by BacteroidIIp_sma1276 and BacteroidIIp_sma1273 and BacteroidIIp_sma1272 and BacteroidIIp_sma1269 and BacteroidIIp_sma1279.
- BacteroidIIp_cpd00001 [extracellular space] → NoduleIIp_WATER [C]. EXCT rev MNXM2, no gene assigned.
- NoduleIIp_WATER + NoduleIIp_Charged-ASN-tRNAs → NoduleIIp_PROTON + NoduleIIp_ASN-tRNAs in the C. ASNCons tx, no gene assigned.
- 4 NoduleIIp_PROTON [H] + NoduleIIp_ATP [H] ⇌ 4 NoduleIIp_PROTON [C] + NoduleIIp_ATP [C]. THC ATP, no gene assigned.
- NoduleIIp_WATER [C] + NoduleIIp_ATP [C] + NoduleIIp_ACP [C] → NoduleIIp_PROTON [C] + NoduleIIp_Pi [C] + NoduleIIp_ADP [C] + NoduleIIp_ACP [H]. TCH ACP, no gene assigned.
- NoduleIIp_ACP [H] + NoduleIIp_ATP [H] + NoduleIIp_WATER [H] → NoduleIIp_ACP [C] + NoduleIIp_PROTON [H] + NoduleIIp_Pi [H] + NoduleIIp_ADP [H]. THC ACP, no gene assigned.
- NoduleIIp_ATP + NoduleIIp_CPD66-34 ⇌ NoduleIIp_PROTON + NoduleIIp_ADP + NoduleIIp_CPD0-1422 in the H. diacylglycerol kinase, encoded by NoduleIIp_MtrunA17Chr8g0360931 or NoduleIIp_MtrunA17Chr2g0323521 or NoduleIIp_MtrunA17Chr4g0061331 or NoduleIIp_MtrunA17Chr2g0305591 or NoduleIIp_MtrunA17Chr4g0022651 or NoduleIIp_MtrunA17Chr4g0072941 or NoduleIIp_MtrunA17Chr7g0248711.
- NoduleIIp_ATP + NoduleIIp_GDP ⇌ NoduleIIp_ADP + NoduleIIp_GTP in the H. GDPKIN-RXN, encoded by NoduleIIp_MtrunA17Chr7g0269591 or NoduleIIp_MtrunA17Chr8g0344421 or NoduleIIp_MtrunA17Chr4g0057901 or NoduleIIp_MtrunA17Chr8g0335791 or NoduleIIp_MtrunA17Chr8g0388131.
- NoduleIIp_ATP + NoduleIIp_URIDINE ⇌ NoduleIIp_PROTON + NoduleIIp_ADP + NoduleIIp_UMP in the H. uridine kinase, encoded by NoduleIIp_MtrunA17Chr4g0043981 or NoduleIIp_MtrunA17Chr8g0368541 or NoduleIIp_MtrunA17Chr4g0037431 or NoduleIIp_MtrunA17Chr5g0421481 or NoduleIIp_MtrunA17Chr7g0225691.
- NoduleIIp_PROTON [C] + NoduleIIp_CHOLINE [H] ⇌ NoduleIIp_PROTON [H] + NoduleIIp_CHOLINE [C]. THC CHOLINE, no gene assigned.
- 0.25 NoduleIIp_ATP [C] + NoduleIIp_CHOLINE [C] → 0.25 NoduleIIp_PROTON [C] + 0.25 NoduleIIp_Pi [C] + 0.25 NoduleIIp_ADP [C] + BacteroidIIp_cpd00098 [extracellular space]. EXCT for MNXM90, no gene assigned.
- BacteroidIIp_cpd00001 [cytosol] + BacteroidIIp_cpd00002 [cytosol] + BacteroidIIp_cpd00098 [extracellular space] → BacteroidIIp_cpd00067 [cytosol] + BacteroidIIp_cpd00009 [cytosol] + BacteroidIIp_cpd00008 [cytosol] + BacteroidIIp_cpd00098 [cytosol]. Choline ABC transport, encoded by (BacteroidIIp_smc02737 and BacteroidIIp_smc02738 and BacteroidIIp_smc02739) or (BacteroidIIp_smc01642 and BacteroidIIp_smc01643 and BacteroidIIp_smc01644 and BacteroidIIp_smc01645) or (BacteroidIIp_smb21144 and BacteroidIIp_smb21145 and BacteroidIIp_smb21146 and BacteroidIIp_smb21147).
- BacteroidIIp_cpd00067 + BacteroidIIp_cpd00015 + BacteroidIIp_cpd03128 ⇌ BacteroidIIp_cpd00982 + BacteroidIIp_cpd03129 in the cytosol. Decanoyl-CoA dehydrogenase, encoded by BacteroidIIp_smc02229.
- BacteroidIIp_cpd00067 + BacteroidIIp_cpd00015 + BacteroidIIp_cpd01335 ⇌ BacteroidIIp_cpd00982 + BacteroidIIp_cpd03130 in the cytosol. Octanoyl-CoA dehydrogenase, encoded by BacteroidIIp_smc02229.
- BacteroidIIp_cpd00067 + BacteroidIIp_cpd00015 + BacteroidIIp_cpd03124 ⇌ BacteroidIIp_cpd00982 + BacteroidIIp_cpd03125 in the cytosol. Hexanoyl-CoA dehydrogenase, encoded by BacteroidIIp_smc02229.
- BacteroidIIp_cpd00067 + BacteroidIIp_cpd00015 + BacteroidIIp_cpd00120 ⇌ BacteroidIIp_cpd00982 + BacteroidIIp_cpd00650 in the cytosol. Butanoyl-CoA dehydrogenase, encoded by BacteroidIIp_smc02229.
- BacteroidIIp_cpd00001 + BacteroidIIp_cpd00650 ⇌ BacteroidIIp_cpd00842 in the cytosol. trans-But-2-enoyl-CoA hydratase, encoded by BacteroidIIp_smc02227.
- BacteroidIIp_cpd00006 + BacteroidIIp_cpd00842 ⇌ BacteroidIIp_cpd00005 + BacteroidIIp_cpd00067 + BacteroidIIp_cpd00279 in the cytosol. S 3 Hydroxybutanoyl CoA NADP oxidoreductase, encoded by BacteroidIIp_smc00727.
- BacteroidIIp_cpd00005 + BacteroidIIp_cpd00067 + BacteroidIIp_cpdNFIM9 ⇌ BacteroidIIp_cpd00006 + BacteroidIIp_cpdNFIM10 in the cytosol. Oxo-acyl-NodF (16:1) reductase, encoded by BacteroidIIp_sma0854 or BacteroidIIp_smc00572.
- BacteroidIIp_cpd00006 + BacteroidIIp_cpd00223 ⇌ BacteroidIIp_cpd00005 + BacteroidIIp_cpd00067 + BacteroidIIp_cpd00145 in the cytosol. D Glycerate NADP 2 oxidoreductase, encoded by BacteroidIIp_smc00340 or BacteroidIIp_sma2137 or BacteroidIIp_smc02849 or BacteroidIIp_smc01943 or BacteroidIIp_smb20535.
- BacteroidIIp_cpd00006 + BacteroidIIp_cpd00222 ⇌ BacteroidIIp_cpd00005 + BacteroidIIp_cpd00067 + BacteroidIIp_cpd00781 in the cytosol. D Gluconate NADP 5 oxidoreductase, encoded by BacteroidIIp_smb20692.
- BacteroidIIp_cpd00006 + BacteroidIIp_cpd00223 ⇌ BacteroidIIp_cpd00005 + BacteroidIIp_cpd00067 + BacteroidIIp_cpd00843 in the cytosol. Glycerate NADP oxidoreductase, encoded by BacteroidIIp_smc00133 or BacteroidIIp_smc00274 or BacteroidIIp_smb20668 or BacteroidIIp_smb20679.
- BacteroidIIp_cpd00006 + BacteroidIIp_cpd00465 ⇌ BacteroidIIp_cpd00005 + BacteroidIIp_cpd00067 + BacteroidIIp_cpd00596 in the cytosol. S Ureidoglycolate NADP oxidoreductase, encoded by BacteroidIIp_sma1459.
- BacteroidIIp_cpd00006 + BacteroidIIp_cpd00573 ⇌ BacteroidIIp_cpd00005 + BacteroidIIp_cpd00067 + BacteroidIIp_cpd00781 in the cytosol. L Idonate NADP oxidoreductase, encoded by BacteroidIIp_sma0512 or BacteroidIIp_smb20445.
- BacteroidIIp_cpd00005 + 2 BacteroidIIp_cpd00007 + 2 BacteroidIIp_cpd00418 ⇌ BacteroidIIp_cpd00006 + BacteroidIIp_cpd00067 + 2 BacteroidIIp_cpd00209 in the cytosol. nitric oxide NADPH2 oxygen oxidoreductase, encoded by BacteroidIIp_sma1191.
- BacteroidIIp_cpd00006 + BacteroidIIp_cpd00067 + BacteroidIIp_cpd11620 ⇌ BacteroidIIp_cpd00005 + BacteroidIIp_cpd11621 in the cytosol. Ferredoxin NADP oxidoreductase, encoded by BacteroidIIp_smc02122 or BacteroidIIp_sma0811.
- 2 BacteroidIIp_cpd00067 + BacteroidIIp_cpd00001 + BacteroidIIp_cpd03034 → BacteroidIIp_cpd00011 + BacteroidIIp_cpd00013 + BacteroidIIp_cpd03063 in the cytosol. 3-Ureidoisobutyrate deaminase, encoded by BacteroidIIp_smc01820.
- BacteroidIIp_cpd00035 + BacteroidIIp_cpd00287 ⇌ BacteroidIIp_cpd00020 + BacteroidIIp_cpd03063 in the cytosol. Alanine 3-oxopropanoate aminotransferase, encoded by BacteroidIIp_smc04388 or BacteroidIIp_smc01534.
- 2 BacteroidIIp_cpd00109 + BacteroidIIp_cpd00159 ⇌ 2 BacteroidIIp_cpd00067 + BacteroidIIp_cpd00020 + 2 BacteroidIIp_cpd00110 in the cytosol. S Lactate ferricytochrome c 2 oxidoreductase, encoded by BacteroidIIp_smc01740 or BacteroidIIp_smc01712 or BacteroidIIp_smb20850.
- 2 BacteroidIIp_cpd00109 + BacteroidIIp_cpd00221 ⇌ 2 BacteroidIIp_cpd00067 + BacteroidIIp_cpd00020 + 2 BacteroidIIp_cpd00110 in the cytosol. (R)-Lactate:ferricytochrome-c 2-oxidoreductase, encoded by BacteroidIIp_smc01455.
- BacteroidIIp_cpd00020 + BacteroidIIp_cpd00054 ⇌ BacteroidIIp_cpd00035 + BacteroidIIp_cpd00145 in the cytosol. L Serine pyruvate aminotransferase, encoded by BacteroidIIp_sma1495.
- BacteroidIIp_cpd00002 + BacteroidIIp_cpd00035 + BacteroidIIp_cpd11906 → BacteroidIIp_cpd00012 + BacteroidIIp_cpd00018 + BacteroidIIp_cpd11770 in the cytosol. L-Alanyl-tRNA(Ala) synthetase, encoded by BacteroidIIp_smc00475.
- BacteroidIIp_cpd00002 + BacteroidIIp_cpd00035 + BacteroidIIp_cpd00773 → BacteroidIIp_cpd00067 + BacteroidIIp_cpd00009 + BacteroidIIp_cpd00008 + BacteroidIIp_cpd00890 in the cytosol. UDP-N-acetylmuramate--L-alanine ligase, encoded by BacteroidIIp_smc01867.
- BacteroidIIp_cpd00067 + BacteroidIIp_cpd00001 + BacteroidIIp_cpd00438 → BacteroidIIp_cpd00013 + BacteroidIIp_cpd03279 in the cytosol. Deoxyadenosine deaminase, encoded by BacteroidIIp_smc04120.
- BacteroidIIp_cpd00001 + BacteroidIIp_cpd01092 ⇌ BacteroidIIp_cpd00067 + BacteroidIIp_cpd00388 in the cytosol. Allantoin deaminase, encoded by BacteroidIIp_BacteroidIIp_Unknown_31.
- 2 BacteroidIIp_cpd00067 + BacteroidIIp_cpd00001 + BacteroidIIp_cpd00073 → BacteroidIIp_cpd00011 + 2 BacteroidIIp_cpd00013 in the cytosol. Urease, encoded by BacteroidIIp_smc01939 and BacteroidIIp_smc01941 and BacteroidIIp_smc01837 and BacteroidIIp_smc01942 and BacteroidIIp_smc01831 and BacteroidIIp_smc01830 and BacteroidIIp_smc01832.
- BacteroidIIp_cpd00067 + BacteroidIIp_cpd00051 → BacteroidIIp_cpd00011 + BacteroidIIp_cpd00152 in the cytosol. L-arginine decarboxylase, encoded by BacteroidIIp_sma0682 or BacteroidIIp_smc02983.
- BacteroidIIp_cpd00001 + BacteroidIIp_cpd00152 → BacteroidIIp_cpd00118 + BacteroidIIp_cpd00073 in the cytosol. Agmatine amidinohydrolase, encoded by BacteroidIIp_smc01967 or BacteroidIIp_smc01802.
- BacteroidIIp_cpd00073 [extracellular space] ⇌ BacteroidIIp_cpd00073 [cytosol]. Urea transport via diffusion, encoded by BacteroidIIp_BacteroidIIp_Spontaneous_10.
- BacteroidIIp_cpd00067 + BacteroidIIp_cpd00039 → BacteroidIIp_cpd00011 + BacteroidIIp_cpd01155 in the cytosol. L-lysine decarboxylase, encoded by BacteroidIIp_smc02983.
- BacteroidIIp_cpd00067 + BacteroidIIp_cpdUS8 + BacteroidIIp_cpdNFIM8 → BacteroidIIp_cpd00011 + BacteroidIIp_cpd11493 + BacteroidIIp_cpdNFIM9 in the cytosol. Oxo-acyl-NodF (16:1) synthase, encoded by BacteroidIIp_sma0853.
- BacteroidIIp_cpd00067 + BacteroidIIp_cpd00001 + BacteroidIIp_cpd00052 → BacteroidIIp_cpd00013 + BacteroidIIp_cpd00062 in the cytosol. CTP aminohydrolase, encoded by BacteroidIIp_smc02218.
- BacteroidIIp_cpd00067 + BacteroidIIp_cpd00015 + BacteroidIIp_cpd00080 ⇌ BacteroidIIp_cpd00095 + BacteroidIIp_cpd00982 in the cytosol. sn Glycerol 3 phosphate acceptor 2 oxidoreductase, encoded by BacteroidIIp_smc02520.
- BacteroidIIp_cpd00102 ⇌ BacteroidIIp_cpd00095 in the cytosol. Triose phosphate isomerase, encoded by BacteroidIIp_smc01614 or BacteroidIIp_smc01023.
- BacteroidIIp_cpd00290 ⇌ BacteroidIIp_cpd00102 + BacteroidIIp_cpd00095 in the cytosol. Fructose bisphosphate aldolase, encoded by BacteroidIIp_smb21192 or BacteroidIIp_smb20199 or BacteroidIIp_smc03983.
- BacteroidIIp_cpd00095 + BacteroidIIp_cpd03470 → BacteroidIIp_cpd00067 + 2 BacteroidIIp_cpd00001 + BacteroidIIp_cpd00009 + BacteroidIIp_cpd02333 in the cytosol. Quinolinate synthase, encoded by BacteroidIIp_smc02601.
- BacteroidIIp_cpd00001 + BacteroidIIp_cpdPG37 → BacteroidIIp_cpd00067 + BacteroidIIp_cpd00009 + BacteroidIIp_cpdPG38 in the cytosol. Phosphatidylglycerol phosphatase (C36:2), encoded by BacteroidIIp_smc04406.
- BacteroidIIp_cpd00067 + BacteroidIIp_cpd00001 + BacteroidIIp_cpd00307 → BacteroidIIp_cpd00013 + BacteroidIIp_cpd00092 in the cytosol. Cytosine aminohydrolase, encoded by BacteroidIIp_smc02420 or BacteroidIIp_smb20128 or BacteroidIIp_sma2371.
- BacteroidIIp_cpd00001 + BacteroidIIp_cpd00241 ⇌ BacteroidIIp_cpd00067 + BacteroidIIp_cpd00421 + BacteroidIIp_cpd00277 in the cytosol. dGTP triphosphohydrolase, encoded by BacteroidIIp_smc02074.
- BacteroidIIp_cpd00067 + BacteroidIIp_cpd00033 + BacteroidIIp_cpd12005 → BacteroidIIp_cpd00011 + BacteroidIIp_cpd11830 in the cytosol. glycine lipoylprotein oxidoreductase decarboxylating and, encoded by BacteroidIIp_smc02049.
- BacteroidIIp_cpd00087 + BacteroidIIp_cpd11830 → BacteroidIIp_cpd00125 + BacteroidIIp_cpd00013 + BacteroidIIp_cpd12225 in the cytosol. S aminomethyldihydrolipoylprotein 6S tetrahydrofolate, encoded by BacteroidIIp_smc02048 and BacteroidIIp_smc02047.
- BacteroidIIp_cpd00125 + BacteroidIIp_cpd00299 → BacteroidIIp_cpd00298 + BacteroidIIp_cpd00330 in the cytosol. Thymidylate synthase, encoded by BacteroidIIp_smc01444.
- BacteroidIIp_cpd00001 + BacteroidIIp_cpd00298 → BacteroidIIp_cpd00009 + BacteroidIIp_cpd00184 in the cytosol. dTMP phosphatase, encoded by BacteroidIIp_smc04018 or BacteroidIIp_smc02063.
- BacteroidIIp_cpd00001 + BacteroidIIp_cpd00125 + BacteroidIIp_cpd00123 ⇌ BacteroidIIp_cpd00087 + BacteroidIIp_cpd00712 in the cytosol. 3-methyl-2-oxobutanoate hydroxymethyltransferase, encoded by BacteroidIIp_smc01881.
- BacteroidIIp_cpd00067 + BacteroidIIp_cpd00002 + BacteroidIIp_cpd11313 + BacteroidIIp_cpd00166 + BacteroidIIp_cpd00111 + BacteroidIIp_cpd00254 + BacteroidIIp_cpd00305 + BacteroidIIp_cpd00263 + BacteroidIIp_cpd11574 + BacteroidIIp_cpd00919 + BacteroidIIp_cpdFe4S4 → BacteroidIIp_cpdSymCoF in the cytosol. Symbiosis cofactors, encoded by BacteroidIIp_BacteroidIIp_Spontaneous_11.
- BacteroidIIp_cpdFixed + 0.001 BacteroidIIp_cpdSymCoF → BacteroidIIp_cpd00013 in the cytosol. Convert fixed ammonium, no gene assigned.
- BacteroidIIp_cpd00002 + BacteroidIIp_cpd03915 ⇌ BacteroidIIp_cpd00421 + BacteroidIIp_cpd03916 in the cytosol. Cob(I)yrinic acid a,c-diamide adenosyltransferase, encoded by BacteroidIIp_smc04302.
- BacteroidIIp_cpd00017 + BacteroidIIp_cpdPG38 → BacteroidIIp_cpd00067 + BacteroidIIp_cpd00019 + BacteroidIIp_cpdPG39 in the cytosol. PG(C36:2) cyclopropanation, encoded by BacteroidIIp_smc02654.
- BacteroidIIp_cpd00017 + BacteroidIIp_cpdPG39 → BacteroidIIp_cpd00067 + BacteroidIIp_cpd00019 + BacteroidIIp_cpdPG40 in the cytosol. PG(C37:2) cyclopropanation, encoded by BacteroidIIp_smc02654.
- 0.4 BacteroidIIp_cpdPG6 + 1.4 BacteroidIIp_cpdPG12 + 1.8 BacteroidIIp_cpdPG18 + 24.9 BacteroidIIp_cpdPG22 + 1.7 BacteroidIIp_cpdPG26 + 1.1 BacteroidIIp_cpdPG27 + 1.1 BacteroidIIp_cpdPG28 + 2.6 BacteroidIIp_cpdPG34 + 57.3 BacteroidIIp_cpdPG38 + 7.3 BacteroidIIp_cpdPG39 + 0.3 BacteroidIIp_cpdPG40 → BacteroidIIp_cpdPG in the cytosol. Overall PG reaction, no gene assigned.
- 2 BacteroidIIp_cpdPG40 ⇌ BacteroidIIp_cpd00100 + BacteroidIIp_cpdCL11 in the cytosol. Cardiolipin synthase (C76:4), encoded by BacteroidIIp_smc02076.
- 2 BacteroidIIp_cpdPG6 ⇌ BacteroidIIp_cpd00100 + BacteroidIIp_cpdCL1 in the cytosol. Cardiolipin synthase (C64:2), encoded by BacteroidIIp_smc02076.
- 2 BacteroidIIp_cpdPG12 ⇌ BacteroidIIp_cpd00100 + BacteroidIIp_cpdCL2 in the cytosol. Cardiolipin synthase (C64:0), encoded by BacteroidIIp_smc02076.
- 2 BacteroidIIp_cpdPG18 ⇌ BacteroidIIp_cpd00100 + BacteroidIIp_cpdCL3 in the cytosol. Cardiolipin synthase (C68:4), encoded by BacteroidIIp_smc02076.
- 2 BacteroidIIp_cpdPG22 ⇌ BacteroidIIp_cpd00100 + BacteroidIIp_cpdCL4 in the cytosol. Cardiolipin synthase (C68:2), encoded by BacteroidIIp_smc02076.
- 2 BacteroidIIp_cpdPG26 ⇌ BacteroidIIp_cpd00100 + BacteroidIIp_cpdCL5 in the cytosol. Cardiolipin synthase (C68:2 2), encoded by BacteroidIIp_smc02076.
- 2 BacteroidIIp_cpdPG27 ⇌ BacteroidIIp_cpd00100 + BacteroidIIp_cpdCL6 in the cytosol. Cardiolipin synthase (C70:2), encoded by BacteroidIIp_smc02076.
- 2 BacteroidIIp_cpdPG28 ⇌ BacteroidIIp_cpd00100 + BacteroidIIp_cpdCL7 in the cytosol. Cardiolipin synthase (C70:2 2), encoded by BacteroidIIp_smc02076.
- 2 BacteroidIIp_cpdPG34 ⇌ BacteroidIIp_cpd00100 + BacteroidIIp_cpdCL8 in the cytosol. Cardiolipin synthase (C70:2), encoded by BacteroidIIp_smc02076.
- 2 BacteroidIIp_cpdPG38 ⇌ BacteroidIIp_cpd00100 + BacteroidIIp_cpdCL9 in the cytosol. Cardiolipin synthase (C72:4), encoded by BacteroidIIp_smc02076.
- 2 BacteroidIIp_cpdPG39 ⇌ BacteroidIIp_cpd00100 + BacteroidIIp_cpdCL10 in the cytosol. Cardiolipin synthase (C74:4), encoded by BacteroidIIp_smc02076.
- 0.4 BacteroidIIp_cpdCL1 + 1.4 BacteroidIIp_cpdCL2 + 1.8 BacteroidIIp_cpdCL3 + 24.9 BacteroidIIp_cpdCL4 + 1.7 BacteroidIIp_cpdCL5 + 1.1 BacteroidIIp_cpdCL6 + 1.1 BacteroidIIp_cpdCL7 + 2.6 BacteroidIIp_cpdCL8 + 57.3 BacteroidIIp_cpdCL9 + 7.3 BacteroidIIp_cpdCL10 + 0.3 BacteroidIIp_cpdCL11 → BacteroidIIp_cpdCL in the cytosol. Overall CL reaction, no gene assigned.
- BacteroidIIp_cpd00001 + BacteroidIIp_cpd02229 → BacteroidIIp_cpd00067 + BacteroidIIp_cpd00009 + BacteroidIIp_cpd00286 in the cytosol. Undecaprenyl diphosphate phosphohydrolase, encoded by BacteroidIIp_smc00408.
- BacteroidIIp_cpd00001 + BacteroidIIp_cpd02835 → 2 BacteroidIIp_cpd00067 + BacteroidIIp_cpd00091 + BacteroidIIp_cpd02930 in the cytosol. UDP-2 3-diacylglucosamine pyrophosphatase, encoded by BacteroidIIp_smc02090.
- BacteroidIIp_cpd00001 + BacteroidIIp_cpd00061 + BacteroidIIp_cpd00817 → BacteroidIIp_cpd00009 + BacteroidIIp_cpd02730 in the cytosol. 2-dehydro-3-deoxyphosphooctonate aldolase, encoded by BacteroidIIp_smc01027.
- BacteroidIIp_cpd00001 + BacteroidIIp_cpd02730 → BacteroidIIp_cpd00009 + BacteroidIIp_cpd00875 in the cytosol. 3-deoxy-manno-octulosonate-8-phosphatase, encoded by BacteroidIIp_smc01026.
- BacteroidIIp_cpd00052 + BacteroidIIp_cpd00875 → BacteroidIIp_cpd00012 + BacteroidIIp_cpd02546 in the cytosol. 3-deoxy-manno-octulosonate cytidylyltransferase, encoded by BacteroidIIp_smc02898.
- BacteroidIIp_cpd02993 + BacteroidIIp_cpd02546 → BacteroidIIp_cpd00067 + BacteroidIIp_cpd00046 + BacteroidIIp_cpd03585 in the cytosol. 3-deoxy-D-manno-octulosonic-acid transferase, encoded by BacteroidIIp_smc00894.